Cardiolipin Biosynthesis CL(18:2(9Z,12Z)/18:1(9Z)/22:5(4Z,7Z,10Z,13Z,16Z)/18:2(9Z,12Z)) (SMP0071276, PW072292)

Organism: Mus musculus
Category: Metabolite Pathway / Metabolic
Propagated by homology from SMP0029380

Summary
Cardiolipin (CL) is an important component of the inner mitochondrial membrane where it constitutes about 20% of the total lipid composition. It is essential for the optimal function of numerous enzymes that are involved in mitochondrial energy metabolism (Wikipedia). Cardiolipin biosynthesis occurs mainly in the mitochondria, but there also exists an alternative synthesis route for CDP-diacylglycerol that takes place in the endoplasmic reticulum. This second route may supplement this pathway. All membrane-localized enzymes are coloured dark green in the image. First, dihydroxyacetone phosphate (or glycerone phosphate) from glycolysis is used by the cytosolic enzyme glycerol-3-phosphate dehydrogenase [NAD(+)] to synthesize sn-glycerol 3-phosphate. Second, the mitochondrial outer membrane enzyme glycerol-3-phosphate acyltransferase esterifies an acyl-group to the sn-1 position of sn-glycerol 3-phosphate to form 1-acyl-sn-glycerol 3-phosphate (lysophosphatidic acid or LPA). Third, the enzyme 1-acyl-sn-glycerol-3-phosphate acyltransferase converts LPA into phosphatidic acid (PA or 1,2-diacyl-sn-glycerol 3-phosphate) by esterifying an acyl-group to the sn-2 position of the glycerol backbone. PA is then transferred to the inner mitochondrial membrane to continue cardiolipin synthesis. Fourth, magnesium-dependent phosphatidate cytidylyltransferase catalyzes the conversion of PA into CDP-diacylglycerol. Fifth, CDP-diacylglycerol--glycerol-3-phosphate 3-phosphatidyltransferase synthesizes phosphatidylglycerophosphate (PGP). Sixth, phosphatidylglycerophosphatase and protein-tyrosine phosphatase dephosphorylates PGP to form phosphatidylglycerol (PG). Last, cardiolipin synthase catalyzes the synthesis of cardiolipin by transferring a phosphatidyl group from a second CDP-diacylglycerol to PG. It requires a divalent metal cation cofactor.

Reactions
1. NADH + Dihydroxyacetone phosphate + Hydrogen Ion => NAD + Glycerol 3-phosphate; catalysed by Glycerol-3-phosphate dehydrogenase [NAD(+)], cytoplasmic (Gpd1)
2. Linoleoyl-CoA + Glycerol 3-phosphate => Coenzyme A + LPA(18:2(9Z,12Z)/0:0); catalysed by Glycerol-3-phosphate acyltransferase 1, mitochondrial (Gpam)
3. Oleoyl-CoA + LPA(18:2(9Z,12Z)/0:0) => Coenzyme A + PA(18:2(9Z,12Z)/18:1(9Z)); catalysed by 1-acyl-sn-glycerol-3-phosphate acyltransferase epsilon (Agpat5)
4. Transport: PA(18:2(9Z,12Z)/18:1(9Z)) [Mitochondrial Outer Membrane] => PA(18:2(9Z,12Z)/18:1(9Z)) [Mitochondrial Inner Membrane]
5. Cytidine triphosphate + PA(18:2(9Z,12Z)/18:1(9Z)) => CDP-DG(18:2(9Z,12Z)/18:1(9Z)) + Pyrophosphate; catalysed by Phosphatidate cytidylyltransferase 2 (Cds2); EC 2.7.7.41
6. CDP-DG(18:2(9Z,12Z)/18:1(9Z)) + Glycerol 3-phosphate => Cytidine monophosphate + PGP(18:2(9Z,12Z)/18:1(9Z)); catalysed by CDP-diacylglycerol--glycerol-3-phosphate 3-phosphatidyltransferase, mitochondrial (Pgs1); EC 2.7.8.5
7. Water + PGP(18:2(9Z,12Z)/18:1(9Z)) => PG(18:2(9Z,12Z)/18:1(9Z)) + Phosphate; catalysed by Phosphatidylglycerophosphatase and protein-tyrosine phosphatase 1 (Ptpmt1)
8. PG(18:2(9Z,12Z)/18:1(9Z)) + CDP-DG(22:5(4Z,7Z,10Z,13Z,16Z)/18:2(9Z,12Z)) => Cytidine monophosphate + CL(18:2(9Z,12Z)/18:1(9Z)/22:5(4Z,7Z,10Z,13Z,16Z)/18:2(9Z,12Z)); catalysed by Cardiolipin synthase (CMP-forming) (Crls1)

Linked pathways
Glycolysis via Dihydroxyacetone phosphate

Proteins
Glycerol-3-phosphate acyltransferase 1, mitochondrial (Gpam, Q61586); Phosphatidylglycerophosphatase and protein-tyrosine phosphatase 1 (Ptpmt1, Q66GT5); CDP-diacylglycerol--glycerol-3-phosphate 3-phosphatidyltransferase, mitochondrial (Pgs1, Q8BHF7); Phosphatidate cytidylyltransferase 2 (Cds2, Q99L43); 1-acyl-sn-glycerol-3-phosphate acyltransferase epsilon (Agpat5, Q9D1E8); Cardiolipin synthase (CMP-forming) (Crls1, Q80ZM8); Glycerol-3-phosphate dehydrogenase [NAD(+)], cytoplasmic (Gpd1, P13707)

Metabolites
CDP-DG(18:2(9Z,12Z)/18:1(9Z)); CDP-DG(22:5(4Z,7Z,10Z,13Z,16Z)/18:2(9Z,12Z)); CL(18:2(9Z,12Z)/18:1(9Z)/22:5(4Z,7Z,10Z,13Z,16Z)/18:2(9Z,12Z)); Coenzyme A; Cytidine monophosphate; Cytidine triphosphate; Dihydroxyacetone phosphate; Glycerol 3-phosphate; Hydrogen Ion; LPA(18:2(9Z,12Z)/0:0); Linoleoyl-CoA; NAD; NADH; Oleoyl-CoA; PA(18:2(9Z,12Z)/18:1(9Z)); PG(18:2(9Z,12Z)/18:1(9Z)); PGP(18:2(9Z,12Z)/18:1(9Z)); Phosphate; Pyrophosphate; Water

References
PMID 22409430